The Consensus Genome-Scale Metabolic Model of Yeast (hongzhonglu/digital_cell_course): Cysteine and methionine metabolism
Organism: Saccharomyces cerevisiae S288C
19 reactions and 20 genes.

reaction | equation | compartment | EC | gene rule | PMID
r_0075: 5'-methylthioadenosine phosphorylase | 5'-S-methyl-5'-thioadenosine + phosphate → adenine + S-methyl-5-thio-alpha-D-ribose 1-phosphate | cytoplasm | 2.4.2.28 | MEU1 | 14506228
r_0087: 5-methylthioribose-1-phosphate isomerase | S-methyl-5-thio-alpha-D-ribose 1-phosphate ⇌ S-methyl-5-thio-D-ribulose 1-phosphate | cytoplasm | - | MRI1 | 14506228
r_0086: 5-methylthio-5-deoxy-D-ribulose 1-phosphate dehydratase | S-methyl-5-thio-D-ribulose 1-phosphate → 5-(methylsulfanyl)-2,3-dioxopentyl phosphate + H2O | cytoplasm | - | MDE1 | 14506228
r_0013: 2,3-diketo-5-methylthio-1-phosphopentane degradation reaction | 5-(methylsulfanyl)-2,3-dioxopentyl phosphate + 3 H2O → 4-methylthio-2-oxobutanoate + formate + 6 H+ + phosphate | cytoplasm | 1.13.11.54, 3.1.3.77 | UTR4 and ADI1 | 14506228
r_0026: 2-keto-4-methylthiobutyrate transamination | 4-methylthio-2-oxobutanoate + L-glutamate → 2-oxoglutarate + L-methionine | cytoplasm | - | BAT1 or BAT2 or ARO8 or ARO9 | 14506228
r_4355: 2-aminobutanoate:2-oxoglutarate aminotransferase | 2-oxobutanoate + L-glutamate ⇌ 2-oxoglutarate + 2-aminobutanoate | cytoplasm | 2.6.1.42 | - | -
r_0726: methionine adenosyltransferase | ATP + H2O + L-methionine → diphosphate + phosphate + S-adenosyl-L-methionine | cytoplasm | 2.5.1.6 | SAM2 or SAM1 | 194884
r_4397: N-Acyl-Aliphatic-L-Amino Acid Amidohydrolase | H2O + N(alpha)-acetyl-L-methionine ⇌ acetate + L-methionine | cytoplasm | 3.5.1.14 | - | -
r_0144: adenosylhomocysteinase | H2O + S-adenosyl-L-homocysteine → adenosine + L-homocysteine | cytoplasm | 3.3.1.1 | SAH1 | 15556636
r_0727: methionine synthase | 5-methyltetrahydrofolate + L-homocysteine → L-methionine + THF | cytoplasm | 2.1.1.14 | MET6 | 16083849
r_4484: O4-succinyl-L-homoserine:hydrogen sulfide S-(3-amino-3-carboxypropyl)transferase; O-succinyl-L-homoserine succinate-lyase (adding hydrogen sulfide) | hydrogen sulfide + O-succinyl-L-homoserine ⇌ L-homocysteine + succinate | cytoplasm | 2.5.1.-, 2.5.1.48 | STR2 or HSU1 or YML082W | -
r_0815: O-succinylhomoserine lyase (L-cysteine) | L-cysteine + O-succinyl-L-homoserine ⇌ H+ + L-cystathionine + succinate | cytoplasm | 4.4.1.1 | HSU1 or YML082W or CYS3 | 8511969
r_0310: cystathionine g-lyase | H2O + L-cystathionine → 2-oxobutanoate + ammonium + L-cysteine | cytoplasm | 4.4.1.1 | CYS3 | 1577698
r_0311: cystathionine gamma-synthase | L-cysteine + O-acetyl-L-homoserine → acetate + H+ + L-cystathionine | cytoplasm | 2.5.1.48 | STR2 | 10821189
r_4380: Amino-Acid N-Acetyltransferase | CoA + H+ + N-acetyl-L-cysteine ⇌ acetyl-CoA + L-cysteine | cytoplasm | - | - | -
r_0549: homoserine O-trans-acetylase | acetyl-CoA + L-homoserine → CoA + O-acetyl-L-homoserine | cytoplasm | 2.3.1.31 | MET2 | 16232856
r_4325: Iron sulfur cluster assembly protein 2, mitochondrial (Iron sulfur cluster scaffold protein 2) | S-sulfanyl-[L-cysteine desulfurase] + [disordered-form [Fe-S] cluster scaffold protein] → S-sulfanyl-[cysteine desulfurase]-[disordered-form scaffold protein] complex | mitochondrion | - | ISU2 or ISU1 | -
r_4374: 3-Sulfino-L-alanine 4-carboxy-lyase | H2O + 3-sulfino-L-alanine → H+ + L-alanine + sulphite | cytoplasm | 3.13.1.- | - | -
r_4411: L-cysteate bisulfite-lyase (deaminating) | H2O + L-cysteate → ammonium + H+ + pyruvate + sulphite | cytoplasm | 4.4.1.25 | - | -

Genes: UTR4, ADI1, BAT1, BAT2, ARO8, ARO9, MEU1, MDE1, MRI1, SAH1, CYS3, STR2, MET2, SAM2, SAM1, MET6, HSU1, YML082W, ISU2, ISU1